Pseudomonas_mandelii (AuReMe/HoloInteract): reductive glycine pathway of autotrophic CO2 fixation
Organism: Pseudomonas mandelii
5 reactions and 12 genes.

- CoA + acetate + ATP <=> acetyl-CoA + diphosphate + AMP in the cytosol. acetate--CoA ligase, encoded by (K3369_RS16335) or (K3369_RS17435) or (K3369_RS23985) or (K3369_RS26850).
- ATP + acetate <=> ADP + acetyl phosphate in the cytosol. acetate/propionate family kinase, encoded by K3369_RS16300.
- glycine + a tetrahydrofolate + NAD+ <=> a 5,10-methylenetetrahydrofolate + ammonium + CO2 + NADH in the cytosol. glycine cleavage system protein R, encoded by (K3369_RS24455) or (K3369_RS30245) or (K3369_RS24440) or (K3369_RS28755) or (K3369_RS30240) or (K3369_RS08035).
- a 5,10-methylenetetrahydrofolate + NADP+ <=> a 5,10-methenyltetrahydrofolate + NADPH in the cytosol. bifunctional methylenetetrahydrofolate dehydrogenase/methenyltetrahydrofolate cyclohydrolase FolD, encoded by K3369_RS10925.
- a 5,10-methenyltetrahydrofolate + H2O <=> an N10-formyltetrahydrofolate + H+ in the cytosol. bifunctional methylenetetrahydrofolate dehydrogenase/methenyltetrahydrofolate cyclohydrolase FolD, encoded by K3369_RS10925.

Genes: K3369_RS16335, K3369_RS17435, K3369_RS23985, K3369_RS26850, K3369_RS16300, K3369_RS24455, K3369_RS30245, K3369_RS24440, K3369_RS28755, K3369_RS30240, K3369_RS08035, K3369_RS10925